Gut microbiome atlas model msp_0261: Pantothenate and CoA biosynthesis
Organism: [Bacteroides] sp. CAG:770 (metagenomic species pangenome msp_0261)
9 reactions.
The model file names no subsystems; reactions are grouped by the subsystem or pathway that their identifiers have in BiGG, VMH, KEGG or MetaCyc, so a group may be only a fragment of its pathway.

1. 2-Acetolactate pyruvate-lyase (carboxylating), EC 2.2.1.6, 4.1.3.18
   2 Pyruvate + H+ => CO2 + ALCTT  (cytosol)

2. (R)-Pantoate:NADP+ 2-oxidoreductase, EC 1.1.1.169
   NADPH + H+ + 2-Dehydropantoate => NADP + Pantoate  (cytosol)

3. ATP:pantothenate 4'-phosphotransferase, EC 2.7.1.33, 2.7.1.34
   ATP + Pantetheine => ADP + Phosphopantetheine  (cytosol)

4. ATP:pantetheine-4'-phosphate adenylyltransferase, EC 2.7.7.3
   ATP + Phosphopantetheine <=> PPi + Dephospho-CoA  (cytosol)

5. ATP:dephospho-CoA 3'-phosphotransferase, EC 2.7.1.24
   ATP + Dephospho-CoA => ADP + CoA  (cytosol)

6. ATP:pantothenate 4'-phosphotransferase, EC 2.7.1.33
   ATP + N-Pantothenoylcysteine <=> ADP + (R)-4'-Phosphopantothenoyl-L-cysteine  (cytosol)

7. N-[(R)-4'-Phosphopantothenoyl]-L-cysteine carboxy-lyase, EC 4.1.1.36
   H+ + (R)-4'-Phosphopantothenoyl-L-cysteine => CO2 + Phosphopantetheine  (cytosol)

8. CoA:apo-[acyl-carrier-protein] pantetheinephosphotransferase, EC 2.7.8.7
   CoA + apo-ACP => Adenosine 3-5-bisphosphate + ACP  (cytosol)

9. ATP:pantothenate 4'-phosphotransferase, EC 2.7.1.33
   ATP + PAN => ADP + 4-phosphopantothenate  (cytosol)